AGORA2 Streptococcus agalactiae str Gottschalk 13227: Starch and sucrose metabolism
Organism: Streptococcus agalactiae str Gottschalk 13227
18 reactions and 10 genes.

1. beta-fructofuranosidase (FFSD), EC 3.2.1.26
   H2O + Sucrose 6-phosphate → D-Fructose + D-Glucose 6-phosphate  (cytosol)
   MetaNetX MNXR82862

2. glycogen synthase (ADPGlc) (GLCS1), EC 2.4.1.21
   ADP alpha-D-glucoside(2-) → ADP + Glycogen + H+  (cytosol)
   Genes: SAG0210_RS118730
   MetaNetX MNXR80378

3. glycogen phosphorylase (GLCP)
   Glycogen + phosphate → D-Glucose 1-phosphate  (cytosol)
   Genes: WP_017650671.1 or SAG0210_RS121455
   MetaNetX MNXR93939

4. 3 phospho D glyceroyl phosphate alpha D glucose 1 phosphate 6 phosphotransferase (G16BPSi)
   3-Phospho-D-glyceroyl phosphate + D-Glucose 1-phosphate → 3-Phospho-D-glycerate + Alpha-D-Glucose 1,6-bisphosphate  (cytosol)
   Genes: SAG0210_RS118995

5. D Glucose 1 phosphate D glucose 1 phosphate 6 phosphotransferase irreversible (G1PPTi)
   2 D-Glucose 1-phosphate + H+ → Alpha-D-Glucose 1,6-bisphosphate + D-glucose  (cytosol)
   Genes: WP_001062634.1

6. Maltodextrin phosphorylase (maltopentaose) (MLTP1), EC 2.4.1.1
   maltopentaose + phosphate ⇌ D-Glucose 1-phosphate + Maltotetraose  (cytosol)
   Genes: SAG0210_RS121455 or WP_017650671.1
   MetaNetX MNXR83380

7. Maltodextrin phosphorylase (maltohexaose) (MLTP2), EC 2.4.1.1
   Maltohexaose + phosphate ⇌ D-Glucose 1-phosphate + maltopentaose  (cytosol)
   Genes: WP_017650671.1 or SAG0210_RS121455
   MetaNetX MNXR39735

8. Maltodextrin phosphorylase (maltoheptaose) (MLTP3), EC 2.4.1.1
   maltoheptaose + phosphate ⇌ D-Glucose 1-phosphate + Maltohexaose  (cytosol)
   Genes: SAG0210_RS121455 or WP_017650671.1
   MetaNetX MNXR39736

9. Amylomaltase (maltohexaose) (AMALT4), EC 2.4.1.25
   Maltose + Maltohexaose → D-glucose + maltoheptaose  (cytosol)
   Genes: SAG0210_RS121450
   MetaNetX MNXR94166

10. Amylomaltase (maltopentaose) (AMALT3), EC 2.4.1.25
   Maltose + maltopentaose → D-glucose + Maltohexaose  (cytosol)
   Genes: SAG0210_RS121450
   MetaNetX MNXR94165

11. Amylomaltase (maltotetraose) (AMALT2), EC 2.4.1.25
   Maltose + Maltotetraose → D-glucose + maltopentaose  (cytosol)
   Genes: SAG0210_RS121450
   MetaNetX MNXR94164

12. maltose-6-phosphate hydrolase (MALT6PH), EC 3.2.1.122
   H2O + Maltose 6-phosphate → D-Glucose 6-phosphate + D-glucose  (cytosol)
   MetaNetX MNXR93691

13. Maltodextrin Glucosidase (Maltotriose) (MLTG1), EC 3.2.1.20
   H2O + maltotriose → D-glucose + Maltose  (cytosol)
   MetaNetX MNXR101619

14. Amylomaltase (maltotriose) (AMALT1), EC 2.4.1.25
   Maltose + maltotriose → D-glucose + Maltotetraose  (cytosol)
   Genes: SAG0210_RS121450
   MetaNetX MNXR94163

15. maltose O-acetyltransferase (MALTATr), EC 2.3.1.79
   Acetyl-CoA + Maltose ⇌ Acetyl-maltose + CoA  (cytosol)
   Genes: SAG0210_RS119385
   MetaNetX MNXR3392

16. pullulane hydrolysis by alpha-1,6 pullulanase and alpha-amylase (PULLe), EC 3.2.1.41
   399 H2O + pullulan (n=1200 repeat units, alpha-1,4 and alph-1,6 bounds) → 400 maltotriose  (extracellular space)

17. trehalose-6-phosphate hydrolase (TRE6PH), EC 3.2.1.93
   H2O + alpha,alpha-Trehalose 6-phosphate → D-Glucose 6-phosphate + D-glucose  (cytosol)
   Genes: SAG0210_RS113570
   MetaNetX MNXR93690

18. Alpha, Alpha-Trehalase (TREH), EC 3.2.1.28
   H2O + Trehalose → 2 D-glucose  (cytosol)
   Genes: SAG0210_RS117970 or WP_000966723.1
   KEGG R06103; MetaNetX MNXR95163